L-isoleucine degradation II in an organism or community that the file does not name
Subsystem of filtered-Reactions.tbl (DriesClose/Validation-PaRMMoSaHN), a genome-scale metabolic model of an organism or community that the file does not name. It holds 20 reactions and 6 genes.

- NAD + Ethanol <=> H+ + NADH + Acetaldehyde in the cytosol. Ethanol:NAD+ oxidoreductase (EC 1.1.1.1), encoded by KDHFCO_12640. KEGG R00754; MetaNetX MNXR95725.
- NAD + Glycerol <=> H+ + NADH + D-Glyceraldehyde in the cytosol. Glycerol:NAD+ oxidoreductase (EC 1.1.1.1), encoded by KDHFCO_01455 or KDHFCO_01865 or KDHFCO_06540 or KDHFCO_10675 or KDHFCO_12640. KEGG R01036; MetaNetX MNXR95709.
- 2-Oxoglutarate + L-Leucine <=> L-Glutamate + 4MOP in the cytosol. L-Leucine:2-oxoglutarate aminotransferase (EC 2.6.1.42), encoded by KDHFCO_06155. KEGG R01090; MetaNetX MNXR96229.
- 2-Oxoglutarate + L-Valine <=> L-Glutamate + 3-Methyl-2-oxobutanoate in the cytosol. L-Valine:2-oxoglutarate aminotransferase (EC 2.6.1.42), encoded by KDHFCO_06155. KEGG R01214; MetaNetX MNXR96230.
- 2-Oxoglutarate + L-Isoleucine <=> L-Glutamate + 3MOP in the cytosol. L-Isoleucine:2-oxoglutarate aminotransferase (EC 2.6.1.42), encoded by KDHFCO_06155. KEGG R02199; MetaNetX MNXR96228.
- NAD + Retinol <=> H+ + NADH + Retinal in the cytosol. Retinol:NAD+ oxidoreductase (EC 1.1.1.1), encoded by KDHFCO_12640. KEGG R02124; MetaNetX MNXR103439.
- H+ + NADH + Propanal <=> NAD + Optal in the cytosol. Propane-1,3-diol:NAD+ 1-oxidoreductase (EC 1.1.1.1), encoded by KDHFCO_12640. KEGG R02377; MetaNetX MNXR95727.
- NAD + 2-phenylethanol <=> H+ + NADH + alpha-Tolualdehyde in the cytosol. Phenylethylalcohol:NAD+ oxidoreductase (EC 1.1.1.1), encoded by KDHFCO_12640. KEGG R02611; MetaNetX MNXR95722.
- NAD + Tyrosol <=> H+ + NADH + 4-Hydroxyphenylacetaldehyde in the cytosol. 4-Hydroxyphenylethanol:NAD+ oxidoreductase (EC 1.1.1.1), encoded by KDHFCO_12640. KEGG R04304; MetaNetX MNXR108795.
- NAD + 5beta-Cholestane-3alpha,7alpha,26-triol <=> H+ + NADH + 3alpha,7alpha-Dihydroxy-5beta-cholestan-26-al in the cytosol. rxn03282 (EC 1.1.1.1), encoded by KDHFCO_12640. KEGG R04805; MetaNetX MNXR109129.
- NAD + 3,4-Dihydroxyphenylethyleneglycol <=> H+ + NADH + 3,4-Dihydroxymandelaldehyde in the cytosol. 3,4-Dihydroxyphenylethyleneglycol:NAD+ oxidoreductase (EC 1.1.1.1), encoded by KDHFCO_12640. KEGG R04880; MetaNetX MNXR94833.
- NAD + Isoamyl alcohol <=> H+ + NADH + 3-Methylbutanal in the cytosol. 3-Methylbutanol:NAD(P) oxidoreductase (EC 1.1.1.1), encoded by KDHFCO_12640. MetaNetX MNXR95720.
- NAD + 1-Naphthalenemethanol <=> H+ + NADH + 1-Naphthaldehyde in the cytosol. 1-hydroxymethylnaphthalene:NAD+ oxidoreductase (EC 1.1.1.1), encoded by KDHFCO_12640. KEGG R06917; MetaNetX MNXR110642.
- NAD + (2-Naphthyl)methanol <=> H+ + NADH + 2-Naphthaldehyde in the cytosol. (2-naphthyl)methanol:NAD+ oxidoreductase (EC 1.1.1.1), encoded by KDHFCO_12640. KEGG R06927; MetaNetX MNXR110652.
- H+ + NADH + Chloral hydrate => H2O + NAD + Trichloroethanol in the cytosol. Trichloroethanol:NAD+ oxidoreductase (EC 1.1.1.1), encoded by KDHFCO_12640. KEGG R07105; MetaNetX MNXR110813.
- H+ + NADH + Aldophosphamide <=> NAD + Alcophosphamide in the cytosol. alcophosphamide:NAD+ oxidoreductase (EC 1.1.1.1), encoded by KDHFCO_12640. KEGG R08281; MetaNetX MNXR111836.
- NAD + 2-Phenyl-1,3-propanediol monocarbamate <=> H+ + NADH + 3-Carbamoyl-2-phenylpropionaldehyde in the cytosol. 2-phenyl-1,3-propanediol monocarbamate:NAD+ oxidoreductase (EC 1.1.1.1), encoded by KDHFCO_12640. KEGG R08306; MetaNetX MNXR111858.
- NAD + 4-Hydroxy-5-phenyltetrahydro-1,3-oxazin-2-one <=> H+ + NADH + 5-Phenyl-1,3-oxazinane-2,4-dione in the cytosol. 4-hydroxy-5-phenyltetrahydro-1,3-oxazin-2-one:NAD+ oxidoreductase (EC 1.1.1.1), encoded by KDHFCO_12640. KEGG R08310; MetaNetX MNXR111862.
- NAD + trans-3-Chloro-2-propene-1-ol <=> H+ + NADH + 3-Chloroallyl aldehyde in the cytosol. trans-3-Chloro-2-propene-1-ol:NAD+ oxidoreductase (EC 1.1.1.1), encoded by KDHFCO_12640. KEGG R05233; MetaNetX MNXR109409.
- NAD + cis-3-Chloro-2-propene-1-ol <=> H+ + NADH + cis-3-Chloroallyl aldehyde in the cytosol. cis-3-Chloro-2-propene-1-ol:NAD+ oxidoreductase (EC 1.1.1.1), encoded by KDHFCO_12640. KEGG R05234; MetaNetX MNXR109410.